Carbon metabolism in an organism or community that the file does not name
Subsystem of kegg_model (ArnaudBelcour/kegg2bipartitegraph), a genome-scale metabolic model of an organism or community that the file does not name. It holds 210 reactions and 457 genes.

1. (S)-3-hydroxybutanoyl-CoA:NAD+ oxidoreductase
   (S)-3-Hydroxybutanoyl-CoA + NAD+ -> Acetoacetyl-CoA + NADH + H+  (cytosol)
   Genes: K00022 or K01782 or K01825 or K07514 or K07516 or K10527 or K15016

2. (R)-methylmalonyl-CoA CoA-carbonylmutase
   (R)-Methylmalonyl-CoA -> Succinyl-CoA  (cytosol)
   Genes: K01847 or K01848 or K01849

3. succinate-semialdehyde:NADP+ oxidoreductase (CoA-acylating)
   Succinyl-CoA + NADPH + H+ -> Succinate semialdehyde + NADP+ + CoA  (cytosol)
   Genes: K15017 or K15038 or K18119

4. succinyl-CoA:mesaconate CoA-transferase
   Succinyl-CoA + Mesaconate -> Succinate + 2-Methylfumaryl-CoA  (cytosol)
   Genes: K19280

5. succinate:CoA ligase (IDP-forming)
   ITP + Succinate + CoA -> IDP + Orthophosphate + Succinyl-CoA  (cytosol)
   Genes: K01899 or K01900

6. succinyl-CoA:(S)-malate CoA-transferase
   Succinyl-CoA + (S)-Malate -> Succinate + L-Malyl-CoA  (cytosol)
   Genes: K14471 or K14472

7. succinate:NAD+ oxidoreductase
   Succinate + NAD+ -> Fumarate + NADH + H+  (cytosol)
   Genes: K18556 or K18557 or K18558 or K18559 or K18560 or K28482

8. fumarate CoM:CoB oxidoreductase (succinate forming)
   Fumarate + Coenzyme M + Coenzyme B -> Succinate + Coenzyme M 7-mercaptoheptanoylthreonine-phosphate heterodisulfide  (cytosol)
   Genes: K18209 or K18210

9. succinate:CoA ligase (GDP-forming)
   GTP + Succinate + CoA -> GDP + Orthophosphate + Succinyl-CoA  (cytosol)
   Genes: K01899 or K01900

10. succinyl-CoA:acetate CoA-transferase
   Succinyl-CoA + Acetate -> Acetyl-CoA + Succinate  (cytosol)
   Genes: K18118

11. R10243
   Tetrahydrofolate + Acetyl-CoA -> 5-Methyltetrahydrofolate + CoA + CO  (cytosol)
   Genes: K00194 or K00197 or K14138 or K15023

12. carbon-monoxide,water:ferredoxin oxidoreductase
   CO + H2O + 2 Oxidized ferredoxin -> CO2 + 2 Reduced ferredoxin + 2 H+  (cytosol)
   Genes: K00192 or K00195 or K00196 or K00198

13. pyruvate:ferredoxin 2-oxidoreductase (CoA-acetylating)
   2 Reduced ferredoxin + Acetyl-CoA + CO2 + 2 H+ -> 2 Oxidized ferredoxin + Pyruvate + CoA  (cytosol)
   Genes: K00169 or K00170 or K00171 or K00172 or K00174 or K00175 or K00189 or K03737

14. pyruvate:flavodoxin 2-oxidoreductase (CoA-acetylating)
   Pyruvate + CoA + Oxidized flavodoxin -> Acetyl-CoA + CO2 + Reduced flavodoxin  (cytosol)
   Genes: K03737 or K28726 or K28727 or K28728 or K28729

15. acetyl-CoA:4-hydroxybutanoate CoA-transferase
   4-Hydroxybutanoic acid + Acetyl-CoA -> 4-Hydroxybutyryl-CoA + Acetate  (cytosol)
   Genes: K18122

16. acetate:CoA ligase (AMP-forming)
   ATP + Acetate + CoA -> AMP + Diphosphate + Acetyl-CoA  (cytosol)
   Genes: K01895 or K01913

17. acetyl-CoA:L-serine O-acetyltransferase
   L-Serine + Acetyl-CoA -> O-Acetyl-L-serine + CoA  (cytosol)
   Genes: K00640 or K19726 or K23304

18. O3-acetyl-L-serine:hydrogen-sulfide 2-amino-2-carboxyethyltransferase;
   O-Acetyl-L-serine + Hydrogen sulfide -> L-Cysteine + Acetate  (cytosol)
   Genes: K01738 or K10150 or K13034 or K17069

19. ATP:acetate phosphotransferase
   ATP + Acetate -> ADP + Acetyl phosphate  (cytosol)
   Genes: K00925

20. R10219
   Acetyl-CoA + Tetrahydrosarcinapterin -> CoA + 5-Methyl-H4SPT + CO  (cytosol)
   Genes: K00193 or K00194 or K00197

21. 5-methyltetrahydrosarcinapterin:CoM 2-methyltransferase
   5-Methyl-H4SPT + Coenzyme M + 2 Sodium cation -> Tetrahydrosarcinapterin + 2-(Methylthio)ethanesulfonate + 2 Sodium cation  (cytosol)
   Genes: K00577 or K00578 or K00579 or K00580 or K00581 or K00582 or K00583 or K00584

22. 5-methyl-5,6,7,8-tetrahydromethanopterin:2-mercaptoethanesulfonate 2-methyltransferas
   5-Methyl-5,6,7,8-tetrahydromethanopterin + Coenzyme M + 2 Sodium cation -> 5,6,7,8-Tetrahydromethanopterin + 2-(Methylthio)ethanesulfonate + 2 Sodium cation  (cytosol)
   Genes: K00577 or K00578 or K00579 or K00580 or K00581 or K00582 or K00583 or K00584

23. 5,6,7,8-tetrahydromethanopterin hydro-lyase (formaldehyde-adding, 5,10-methylenetetrahydromethanopterin-forming)
   5,6,7,8-Tetrahydromethanopterin + Formaldehyde -> 5,10-Methylenetetrahydromethanopterin + H2O  (cytosol)
   Genes: K10713 or K13812

24. 5,10-methylenetetrahydromethanopterin:coenzyme-F420 oxidoreductase
   5,10-Methylenetetrahydromethanopterin + Coenzyme F420 + H+ -> 5,10-Methenyltetrahydromethanopterin + Reduced coenzyme F420  (cytosol)
   Genes: K00319

25. 5,10-methylenetetrahydromethanopterin:coenzyme-F420 oxidoreductase
   5,10-Methylenetetrahydromethanopterin + Reduced coenzyme F420 -> 5-Methyl-5,6,7,8-tetrahydromethanopterin + Coenzyme F420  (cytosol)
   Genes: K00320

26. CoB,CoM,ferredoxin:coenzyme F420 oxidoreductase
   Coenzyme B + Coenzyme M + 2 Coenzyme F420 + 2 Reduced ferredoxin + 2 H+ -> Coenzyme M 7-mercaptoheptanoylthreonine-phosphate heterodisulfide + 2 Reduced coenzyme F420 + 2 Oxidized ferredoxin  (cytosol)
   Genes: K03388 or K03389 or K03390

27. formylmethanofuran:ferredoxin oxidoreductase
   Formylmethanofuran + 2 Oxidized ferredoxin + H2O -> Methanofuran + 2 Reduced ferredoxin + CO2 + 2 H+  (cytosol)
   Genes: K00200 or K00201 or K00202 or K00203 or K00204 or K00205 or K11260 or K11261

28. coenzyme B,coenzyme M,ferredoxin:formate oxidoreductase
   Coenzyme B + Coenzyme M + 2 Reduced ferredoxin + 2 CO2 + 2 H+ -> Coenzyme M 7-mercaptoheptanoylthreonine-phosphate heterodisulfide + 2 Oxidized ferredoxin + 2 Formate  (cytosol)
   Genes: K00125 or K03388 or K03389 or K03390 or K14127 or K22516

29. formate:tetrahydrofolate ligase (ADP-forming)
   Tetrahydrofolate + Formate + ATP -> ADP + Orthophosphate + 10-Formyltetrahydrofolate  (cytosol)
   Genes: K00288 or K01938 or K13402

30. formate:NAD+ oxidoreductase
   Formate + NAD+ -> H+ + CO2 + NADH  (cytosol)
   Genes: K00122 or K00123 or K00124 or K00126 or K00127 or K22515

31. formate:proton oxidoreductase
   Formate + 2 H+ -> CO2 + Hydrogen  (cytosol)
   Genes: K22015 or K25123 or K25124

32. hydrogen:N5,N10-methenyltetraydromethanopterin oxidoreductase
   5,10-Methenyltetrahydromethanopterin + Hydrogen -> 5,10-Methylenetetrahydromethanopterin + H+  (cytosol)
   Genes: K13942

33. rxn07848
   5,10-Methylenetetrahydromethanopterin + NADP+ -> 5,10-Methenyltetrahydromethanopterin + NADPH  (cytosol)
   Genes: K00300 or K10714

34. 5,10-methenyltetrahydromethanopterin 10-hydrolase (decyclizing)
   5,10-Methenyltetrahydromethanopterin + H2O -> 5-Formyl-5,6,7,8-tetrahydromethanopterin + H+  (cytosol)
   Genes: K01499

35. formate:NADP+ oxidoreductase
   Formate + NADP+ -> CO2 + NADPH + H+  (cytosol)
   Genes: K05299 or K15022

36. formate:coenzyme-F420 oxidoreductase
   Formate + Coenzyme F420 -> CO2 + Reduced coenzyme F420  (cytosol)
   Genes: K00125 or K22516

37. CoB,CoM:ferredoxin oxidoreductase
   Coenzyme B + Coenzyme M + 2 Oxidized ferredoxin -> Coenzyme M 7-mercaptoheptanoylthreonine-phosphate heterodisulfide + 2 Reduced ferredoxin + 2 H+  (cytosol)
   Genes: K03388 or K03389 or K03390 or K22480 or K22481 or K22482

38. CoB,CoM,ferredoxin:H2 oxidoreductase
   Coenzyme B + Coenzyme M + 2 Reduced ferredoxin + 2 H+ -> Coenzyme M 7-mercaptoheptanoylthreonine-phosphate heterodisulfide + 2 Oxidized ferredoxin + 2 Hydrogen  (cytosol)
   Genes: K03388 or K03389 or K03390 or K14126 or K14127 or K14128

39. D-glyceraldehyde-3-phosphate:ferredoxin oxidoreductase
   D-Glyceraldehyde 3-phosphate + H2O + 2 Oxidized ferredoxin -> 3-Phospho-D-glycerate + 2 H+ + 2 Reduced ferredoxin  (cytosol)
   Genes: K11389

40. 2-oxoglutarate:ferredoxin oxidoreductase (decarboxylating)
   2 Reduced ferredoxin + Succinyl-CoA + CO2 + 2 H+ -> 2 Oxidized ferredoxin + 2-Oxoglutarate + CoA  (cytosol)
   Genes: K00174 or K00175 or K00176 or K00177

41. glycine:2-oxoglutarate aminotransferase
   Glycine + 2-Oxoglutarate -> Glyoxylate + L-Glutamate  (cytosol)
   Genes: K00827 or K00830 or K05825 or K14272 or K28204

42. L-glutamate:NADP+ oxidoreductase (deaminating)
   L-Glutamate + NADP+ + H2O -> 2-Oxoglutarate + Ammonia + NADPH + H+  (cytosol)
   Genes: K00261 or K00262 or K00265 or K00266

43. L-aspartate:2-oxoglutarate aminotransferase
   L-Aspartate + 2-Oxoglutarate -> Oxaloacetate + L-Glutamate  (cytosol)
   Genes: K00811 or K00812 or K00813 or K11358 or K14454 or K14455

44. ATP:oxaloacetate carboxy-lyase (transphosphorylating;phosphoenolpyruvate-forming)
   ATP + Oxaloacetate -> ADP + Phosphoenolpyruvate + CO2  (cytosol)
   Genes: K01610

45. phosphate:oxaloacetate carboxy-lyase (adding phosphate;phosphoenolpyruvate-forming)
   Orthophosphate + Oxaloacetate -> H2O + Phosphoenolpyruvate + CO2  (cytosol)
   Genes: K01595

46. 2-oxoglutarate:NAD+ 2-oxidoreductase (CoA-succinylating);
   2-Oxoglutarate + CoA + NAD+ -> Succinyl-CoA + CO2 + NADH + H+  (cytosol)
   Genes: K00164 or K00382 or K00658 or K01616

47. L-alanine:2-oxoglutarate aminotransferase
   L-Alanine + 2-Oxoglutarate -> Pyruvate + L-Glutamate  (cytosol)
   Genes: K00814 or K14260 or K14272

48. pyruvate:NADP+ 2-oxidoreductase (CoA-acetylating)
   Pyruvate + CoA + NADP+ -> Acetyl-CoA + CO2 + NADPH + H+  (cytosol)
   Genes: K21682

49. acetyl-CoA decarbonylase / synthase (ACDS)
   Acetyl-CoA + 5,6,7,8-Tetrahydromethanopterin -> CoA + 5-Methyl-5,6,7,8-tetrahydromethanopterin + CO  (cytosol)
   Genes: K00193 or K00194 or K00197

50. acetyl-CoA:acetyl-CoA C-acetyltransferase
   2 Acetyl-CoA -> CoA + Acetoacetyl-CoA  (cytosol)
   Genes: K00626 or K00632 or K07508 or K07509 or K07513

51. acetyl-CoA:carbon-dioxide ligase (ADP-forming)
   ATP + Acetyl-CoA + HCO3- -> ADP + Orthophosphate + Malonyl-CoA  (cytosol)
   Genes: K01946 or K01961 or K01962 or K01963 or K01964 or K02160 or K11262 or K11263 or K15036 or K15037 or K18472 or K18603 or K18604 or K18605 or K19312 or K22568

52. acetyl-CoA:phosphate acetyltransferase
   Acetyl-CoA + Orthophosphate -> CoA + Acetyl phosphate  (cytosol)
   Genes: K00625 or K04020 or K13788 or K15024

53. pyruvate:carbon-dioxide ligase (ADP-forming)
   ATP + Pyruvate + HCO3- -> ADP + Orthophosphate + Oxaloacetate  (cytosol)
   Genes: K01958 or K01959 or K01960

54. ATP:pyruvate,phosphate phosphotransferase
   ATP + Pyruvate + Orthophosphate -> AMP + Phosphoenolpyruvate + Diphosphate  (cytosol)
   Genes: K01006

55. ATP:pyruvate 2-O-phosphotransferase
   ATP + Pyruvate -> ADP + Phosphoenolpyruvate  (cytosol)
   Genes: K00873 or K12406

56. ATP:pyruvate,water phosphotransferase
   ATP + Pyruvate + H2O -> AMP + Phosphoenolpyruvate + Orthophosphate  (cytosol)
   Genes: K01007

57. pyruvate:NAD+ 2-oxidoreductase (CoA-acetylating);
   Pyruvate + CoA + NAD+ -> Acetyl-CoA + CO2 + NADH + H+  (cytosol)
   Genes: K00161 or K00162 or K00163 or K00382 or K00627

58. 3-phosphoserine:2-oxoglutarate aminotransferase
   O-Phospho-L-serine + 2-Oxoglutarate -> 3-Phosphonooxypyruvate + L-Glutamate  (cytosol)
   Genes: K00831 or K28205

59. L-serine:glyoxylate aminotransferase
   L-Serine + Glyoxylate -> Hydroxypyruvate + Glycine  (cytosol)
   Genes: K00830

60. glycine:lipoylprotein oxidoreductase (decarboxylating and acceptor-aminomethylating)
   Glycine + Lipoylprotein -> [Protein]-S8-aminomethyldihydrolipoyllysine + CO2  (cytosol)
   Genes: K00281 or K00282 or K00283

61. [protein]-S8-aminomethyldihydrolipoyllysine:tetrahydrofolate aminomethyltransferase (ammonia-forming)
   [Protein]-S8-aminomethyldihydrolipoyllysine + Tetrahydrofolate -> Dihydrolipoylprotein + 5,10-Methylenetetrahydrofolate + Ammonia  (cytosol)
   Genes: K00605

62. 5,10-methylenetetrahydrofolate:glycine hydroxymethyltransferase
   5,10-Methylenetetrahydrofolate + Glycine + H2O -> Tetrahydrofolate + L-Serine  (cytosol)
   Genes: K00600

63. L-serine ammonia-lyase
   L-Serine -> Pyruvate + Ammonia  (cytosol)
   Genes: K01752 or K01754 or K17989

64. glycine:NAD+ 2-oxidoreductase (tetrahydrofolate-methylene-adding);
   Glycine + Tetrahydrofolate + NAD+ -> 5,10-Methylenetetrahydrofolate + Ammonia + CO2 + NADH + H+  (cytosol)
   Genes: K00281 or K00282 or K00283 or K00382 or K00605 or K02437

65. 5,10-methylenetetrahydrofolate:NADP+ oxidoreductase
   5,10-Methylenetetrahydrofolate + NADP+ -> 5,10-Methenyltetrahydrofolate + NADPH  (cytosol)
   Genes: K00288 or K00300 or K01491

66. 5,10-methenyltetrahydrofolate 5-hydrolase (decyclizing)
   5,10-Methenyltetrahydrofolate + H2O -> 10-Formyltetrahydrofolate + H+  (cytosol)
   Genes: K00288 or K01491 or K01500 or K13403

67. dihydrolipoylprotein:NAD+ oxidoreductase
   Dihydrolipoylprotein + NAD+ -> Lipoylprotein + NADH + H+  (cytosol)
   Genes: K00382

68. L-alanine:glyoxylate aminotransferase
   L-Alanine + Glyoxylate -> Pyruvate + Glycine  (cytosol)
   Genes: K00827 or K00830 or K05825 or K14272 or K28204

69. L-erythro-3-methylmalyl-CoA glyoxylate-lyase (propanoyl-CoA-forming)
   Propanoyl-CoA + Glyoxylate -> L-erythro-3-Methylmalyl-CoA  (cytosol)
   Genes: K08691 or K19281

70. (2R,3S)-2-methylmalyl-CoA hydro-lyase (2-methylfumaryl-CoA-forming)
   L-erythro-3-Methylmalyl-CoA -> 2-Methylfumaryl-CoA + H2O  (cytosol)
   Genes: K14449

71. 2-methylfumaryl-CoA 1,4-CoA-mutase
   2-Methylfumaryl-CoA -> 3-Methylfumaryl-CoA  (cytosol)
   Genes: K14470

72. 3-methylfumaryl-CoA hydratase;
   3-Methylfumaryl-CoA + H2O -> (3S)-Citramalyl-CoA  (cytosol)
   Genes: K09709

73. (3S)-citramalyl-CoA pyruvate-lyase (acetyl-CoA-forming)
   (3S)-Citramalyl-CoA -> Acetyl-CoA + Pyruvate  (cytosol)
   Genes: K08691 or K11390 or K18292

74. glyceraldehyde ferredoxin oxidoreductase
   D-Glyceraldehyde + H2O + Oxidized ferredoxin -> D-Glycerate + H+ + Reduced ferredoxin  (cytosol)
   Genes: K03738

75. D-glycerate:NADP+ 2-oxidoreductase
   D-Glycerate + NADP+ -> Hydroxypyruvate + NADPH + H+  (cytosol)
   Genes: K00049 or K00090 or K12972 or K15919 or K18121 or K22982

76. ATP:(R)-glycerate 2-phosphotransferase
   D-Glycerate + ATP -> 2-Phospho-D-glycerate + ADP  (cytosol)
   Genes: K00865 or K11529

77. D-phosphoglycerate 2,3-phosphomutase
   2-Phospho-D-glycerate -> 3-Phospho-D-glycerate  (cytosol)
   Genes: K01834 or K01837 or K15633 or K15634 or K15635

78. ATP:3-phospho-D-glycerate 1-phosphotransferase
   ATP + 3-Phospho-D-glycerate -> ADP + 3-Phospho-D-glyceroyl phosphate  (cytosol)
   Genes: K00927

79. 3-phospho-D-glycerate:NAD+ 2-oxidoreductase
   3-Phospho-D-glycerate + NAD+ -> 3-Phosphonooxypyruvate + NADH + H+  (cytosol)
   Genes: K00058

80. 2-phospho-D-glycerate hydro-lyase (phosphoenolpyruvate-forming)
   2-Phospho-D-glycerate -> Phosphoenolpyruvate + H2O  (cytosol)
   Genes: K01689 or K27394

81. ATP:(R)-glycerate 3-phosphotransferase
   ATP + D-Glycerate -> ADP + 3-Phospho-D-glycerate  (cytosol)
   Genes: K15918

82. D-glycerate:NAD+ 2-oxidoreductase
   D-Glycerate + NAD+ -> Hydroxypyruvate + NADH + H+  (cytosol)
   Genes: K00015 or K00018 or K00049 or K00090 or K12972 or K15893 or K15919 or K22982

83. coenzyme B:coenzyme M:methanophenazine oxidoreductase
   Coenzyme M 7-mercaptoheptanoylthreonine-phosphate heterodisulfide + Dihydromethanophenazine -> Coenzyme B + Coenzyme M + Methanophenazine  (cytosol)
   Genes: K08264 or K08265

84. methanol:coenzyme M methyltransferase
   Methanol + Coenzyme M -> 2-(Methylthio)ethanesulfonate + H2O  (cytosol)
   Genes: K04480 or K14080 or K14081

85. 2-(methylthio)ethanesulfonate:N-(7-thioheptanoyl)-3-O-phosphothreonine S-(2-sulfoethyl)thiotransferase
   Coenzyme B + 2-(Methylthio)ethanesulfonate -> Coenzyme M 7-mercaptoheptanoylthreonine-phosphate heterodisulfide + Methane  (cytosol)
   Genes: K00399 or K00401 or K00402

86. methane,NADH:oxygen oxidoreductase (hydroxylating)
   Methane + Oxygen + NADH + H+ -> Methanol + NAD+ + H2O  (cytosol)
   Genes: K16157 or K16158 or K16159 or K16160 or K16161 or K16162

87. methanol:ferricytochrome-c oxidoreductase;
   Methanol + 2 Ferricytochrome cL -> Formaldehyde + 2 Ferrocytochrome cL + 2 H+  (cytosol)
   Genes: K14028 or K14029 or K23995

88. S-(hydroxymethyl)glutathione formaldehyde-lyase (glutathione-forming);
   Glutathione + Formaldehyde -> S-(Hydroxymethyl)glutathione  (cytosol)
   Genes: K03396

89. S-(hydroxymethyl)glutathione dehydrogenase
   S-(Hydroxymethyl)glutathione + NAD+ -> S-Formylglutathione + NADH + H+  (cytosol)
   Genes: K00121

90. S-formylglutathione hydrolase
   S-Formylglutathione + H2O -> Formate + Glutathione  (cytosol)
   Genes: K01070

91. D-arabino-hex-3-ulose-6-phosphate formaldehyde-lyase (D-ribulose-5-phosphate-forming)
   D-Ribulose 5-phosphate + Formaldehyde -> D-arabino-Hex-3-ulose 6-phosphate  (cytosol)
   Genes: K08093 or K13812 or K13831

92. D-arabino-hex-3-ulose-6-phosphate isomerase
   D-arabino-Hex-3-ulose 6-phosphate -> D-Fructose 6-phosphate  (cytosol)
   Genes: K08094 or K13831

93. ADP:D-fructose-6-phosphate 1-phosphotransferase
   ADP + D-Fructose 6-phosphate -> AMP + D-Fructose 1,6-bisphosphate  (cytosol)
   Genes: K00918

94. D-fructose-1,6-bisphosphate 1-phosphohydrolase
   D-Fructose 1,6-bisphosphate + H2O -> D-Fructose 6-phosphate + Orthophosphate  (cytosol)
   Genes: K01086 or K01622 or K02446 or K03841 or K04041 or K11532 or K28849

95. ATP:D-fructose-6-phosphate 1-phosphotransferase
   ATP + D-Fructose 6-phosphate -> ADP + D-Fructose 1,6-bisphosphate  (cytosol)
   Genes: K00850 or K16370 or K21071 or K24182

96. D-fructose-1,6-bisphosphate D-glyceraldehyde-3-phosphate-lyase (glycerone-phosphate-forming)
   D-Fructose 1,6-bisphosphate -> Glycerone phosphate + D-Glyceraldehyde 3-phosphate  (cytosol)
   Genes: K01622 or K01623 or K01624 or K11645 or K16305 or K16306

97. D-glyceraldehyde-3-phosphate:NAD+ oxidoreductase
   D-Glyceraldehyde 3-phosphate + NAD+ + H2O -> 3-Phospho-D-glycerate + NADH + H+  (cytosol)
   Genes: K18978

98. D-glyceraldehyde 3-phosphate:NADP+ oxidoreductase
   D-Glyceraldehyde 3-phosphate + NADP+ + H2O -> 3-Phospho-D-glycerate + NADPH + H+  (cytosol)
   Genes: K00131 or K18978

99. D-glyceraldehyde-3-phosphate:NAD+ oxidoreductase (phosphorylating)
   D-Glyceraldehyde 3-phosphate + Orthophosphate + NAD+ -> 3-Phospho-D-glyceroyl phosphate + NADH + H+  (cytosol)
   Genes: K00134 or K00150 or K10705

100. D-glyceraldehyde-3-phosphate aldose-ketose-isomerase
   D-Glyceraldehyde 3-phosphate -> Glycerone phosphate  (cytosol)
   Genes: K01803

101. sedoheptulose-7-phosphate:D-glyceraldehyde-3-phosphate glyceronetransferase
   Sedoheptulose 7-phosphate + D-Glyceraldehyde 3-phosphate -> D-Erythrose 4-phosphate + D-Fructose 6-phosphate  (cytosol)
   Genes: K00616 or K13810

102. D-fructose 6-phosphate:D-glyceraldehyde-3-phosphate glycolaldehyde transferase
   D-Fructose 6-phosphate + D-Glyceraldehyde 3-phosphate -> D-Erythrose 4-phosphate + D-Xylulose 5-phosphate  (cytosol)
   Genes: K00615

103. D-xylulose-5-phosphate:formaldehyde glycolaldehydetransferase
   D-Xylulose 5-phosphate + Formaldehyde -> D-Glyceraldehyde 3-phosphate + Glycerone  (cytosol)
   Genes: K17100

104. sedoheptulose-7-phosphate:D-glyceraldehyde-3-phosphate glycolaldehyde transferase
   Sedoheptulose 7-phosphate + D-Glyceraldehyde 3-phosphate -> D-Ribose 5-phosphate + D-Xylulose 5-phosphate  (cytosol)
   Genes: K00615

105. ATP:D-ribose-5-phosphate diphosphotransferase
   ATP + D-Ribose 5-phosphate -> AMP + 5-Phospho-alpha-D-ribose 1-diphosphate  (cytosol)
   Genes: K00948

106. D-ribose-5-phosphate aldose-ketose-isomerase
   D-Ribose 5-phosphate -> D-Ribulose 5-phosphate  (cytosol)
   Genes: K01807 or K01808

107. D-ribulose-5-phosphate 3-epimerase
   D-Ribulose 5-phosphate -> D-Xylulose 5-phosphate  (cytosol)
   Genes: K01783

108. ATP:D-ribulose-5-phosphate 1-phosphotransferase
   ATP + D-Ribulose 5-phosphate -> ADP + D-Ribulose 1,5-bisphosphate  (cytosol)
   Genes: K00855 or K28462

109. 3-phospho-D-glycerate carboxy-lyase (dimerizing; D-ribulose-1,5-bisphosphate-forming)
   D-Ribulose 1,5-bisphosphate + CO2 + H2O -> 2 3-Phospho-D-glycerate  (cytosol)
   Genes: K01601 or K01602

110. D-ribulose 1,5-bisphosphate oxygenase
   D-Ribulose 1,5-bisphosphate + Oxygen -> 3-Phospho-D-glycerate + 2-Phosphoglycolate  (cytosol)
   Genes: K01601 or K01602

111. 2-phosphoglycolate phosphohydrolase
   2-Phosphoglycolate + H2O -> Glycolate + Orthophosphate  (cytosol)
   Genes: K01091 or K19269 or K22223 or K28203

112. glycolate:oxygen 2-oxidoreductase
   Glycolate + Oxygen -> Glyoxylate + Hydrogen peroxide  (cytosol)
   Genes: K00104 or K11472 or K11473 or K11517

113. D-glyceraldehyde-3-phosphate:NADP+ oxidoreductase (phosphorylating)
   D-Glyceraldehyde 3-phosphate + Orthophosphate + NADP+ -> 3-Phospho-D-glyceroyl phosphate + NADPH + H+  (cytosol)
   Genes: K00150 or K05298

114. ATP:glycerone phosphotransferase
   ATP + Glycerone -> ADP + Glycerone phosphate  (cytosol)
   Genes: K00863 or K28825

115. formaldehyde:formaldehyde oxidoreductase
   2 Formaldehyde + H2O -> Formate + Methanol  (cytosol)
   Genes: K17067 or K17068

116. methanol:oxygen oxidereductase
   Methanol + Oxygen -> Formaldehyde + Hydrogen peroxide  (cytosol)
   Genes: K17066

117. formaldehyde:NAD+ oxidoreductase
   Formaldehyde + NAD+ + H2O -> Formate + NADH + H+  (cytosol)
   Genes: K00148

118. methane,quinol:oxygen oxidoreductase
   Methane + Hydroquinone + Oxygen -> Methanol + Quinone + H2O  (cytosol)
   Genes: K10944 or K10945 or K10946

119. (S)-malate:quinone oxidoreductase
   (S)-Malate + Quinone -> Oxaloacetate + Hydroquinone  (cytosol)
   Genes: K00116

120. succinate:quinone oxidoreductase
   Quinone + Succinate -> Hydroquinone + Fumarate  (cytosol)
   Genes: K00233 or K00234 or K00235 or K00236 or K00237 or K00239 or K00240 or K00241 or K00242 or K00244 or K00245 or K00246 or K00247 or K18859 or K18860 or K25801 or K25995 or K25996

121. dimethylamine:coenzyme M methyltransferase
   Dimethylamine + Coenzyme M -> 2-(Methylthio)ethanesulfonate + Methylamine  (cytosol)
   Genes: K14082 or K16178 or K16179

122. methylamine:coenzyme M methyltransferase
   Methylamine + Coenzyme M -> Ammonia + 2-(Methylthio)ethanesulfonate  (cytosol)
   Genes: K14082 or K16176 or K16177

123. trimethylamine:coenzyme M methyltransferase
   Trimethylamine + Coenzyme M -> 2-(Methylthio)ethanesulfonate + Dimethylamine  (cytosol)
   Genes: K14082 or K14083 or K14084

124. dimethylamine:electron-transferring flavoprotein oxidoreductase
   Dimethylamine + H2O + Electron-transferring flavoprotein -> Methylamine + Formaldehyde + Reduced electron-transferring flavoprotein  (cytosol)
   Genes: K00317

125. formylmethanofuran:5,6,7,8-tetrahydromethanopterin 5-formyltransferase
   Formylmethanofuran + 5,6,7,8-Tetrahydromethanopterin -> Methanofuran + 5-Formyl-5,6,7,8-tetrahydromethanopterin  (cytosol)
   Genes: K00672

126. 4-hydroxybutanoyl-CoA hydro-lyase
   4-Hydroxybutyryl-CoA -> Crotonoyl-CoA + H2O  (cytosol)
   Genes: K14534

127. 5-methyltetrahydrofolate:NAD+ oxidoreductase
   5-Methyltetrahydrofolate + NAD+ -> 5,10-Methylenetetrahydrofolate + NADH + H+  (cytosol)
   Genes: K00297 or K24042 or K25009

128. succinate:CoA ligase (ADP-forming)
   ATP + Succinate + CoA -> ADP + Orthophosphate + Succinyl-CoA  (cytosol)
   Genes: K01902 or K01903

129. L-malyl-CoA glyoxylate-lyase (acetyl-CoA-forming)
   L-Malyl-CoA -> Acetyl-CoA + Glyoxylate  (cytosol)
   Genes: K08691 or K19282

130. (S)-malyl-CoA hydrolase
   L-Malyl-CoA + H2O -> (S)-Malate + CoA  (cytosol)
   Genes: K14451 or K19282

131. (S)-malate:NAD+ oxidoreductase (decarboxylating)
   (S)-Malate + NAD+ -> Pyruvate + CO2 + NADH + H+  (cytosol)
   Genes: K00027 or K00028

132. (S)-malate:NAD+ oxidoreductase
   (S)-Malate + NAD+ -> Oxaloacetate + NADH + H+  (cytosol)
   Genes: K00024 or K00025 or K00026

133. (S)-malate:CoA ligase (ADP-forming)
   ATP + (S)-Malate + CoA -> ADP + Orthophosphate + L-Malyl-CoA  (cytosol)
   Genes: K08692 or K14067

134. (S)-malate hydro-lyase (fumarate-forming)
   (S)-Malate -> Fumarate + H2O  (cytosol)
   Genes: K01675 or K01676 or K01677 or K01678 or K01679 or K01774

135. acetyl-CoA:glyoxylate C-acetyltransferase (thioester-hydrolysing, carboxymethyl-forming);
   (S)-Malate + CoA -> Acetyl-CoA + H2O + Glyoxylate  (cytosol)
   Genes: K01638

136. (S)-malate:NADP+ oxidoreductase(oxaloacetate-decarboxylating)
   (S)-Malate + NADP+ -> Pyruvate + CO2 + NADPH + H+  (cytosol)
   Genes: K00029

137. (S)-malate:NADP+ oxidoreductase
   (S)-Malate + NADP+ -> Oxaloacetate + NADPH + H+  (cytosol)
   Genes: K00051

138. butanoyl-CoA:NADP+ 2,3-oxidoreductase
   Butanoyl-CoA + NADP+ -> Crotonoyl-CoA + NADPH + H+  (cytosol)
   Genes: K17829

139. butanoyl-CoA:electron-transfer flavoprotein 2,3-oxidoreductase
   Butanoyl-CoA + FAD -> FADH2 + Crotonoyl-CoA  (cytosol)
   Genes: K00232 or K00248 or K00249 or K06445 or K09478

140. acetyl-CoA:oxaloacetate C-acetyltransferase (thioester-hydrolysing)
   Citrate + CoA -> Acetyl-CoA + H2O + Oxaloacetate  (cytosol)
   Genes: K01647 or K01659 or K05942 or K27797

141. beta-D-glucose-6-phosphate:NAD+ 1-oxidoreductase
   beta-D-Glucose 6-phosphate + NAD+ -> D-Glucono-1,5-lactone 6-phosphate + NADH + H+  (cytosol)
   Genes: K00036 or K19243

142. 6-phospho-D-glucono-1,5-lactone lactonohydrolase
   D-Glucono-1,5-lactone 6-phosphate + H2O -> 6-Phospho-D-gluconate  (cytosol)
   Genes: K01057 or K07404 or K13937

143. 6-phospho-D-gluconate:NADP+ 2-oxidoreductase (decarboxylating)
   6-Phospho-D-gluconate + NADP+ -> D-Ribulose 5-phosphate + CO2 + NADPH + H+  (cytosol)
   Genes: K00033

144. 6-phospho-D-gluconate hydro-lyase (2-dehydro-3-deoxy-6-phospho-D-gluconate-forming)
   6-Phospho-D-gluconate -> 2-Dehydro-3-deoxy-6-phospho-D-gluconate + H2O  (cytosol)
   Genes: K01690

145. 2-dehydro-3-deoxy-6-phospho-D-gluconate D-glyceraldehyde-3-phosphate-lyase (pyruvate-forming)
   2-Dehydro-3-deoxy-6-phospho-D-gluconate -> D-Glyceraldehyde 3-phosphate + Pyruvate  (cytosol)
   Genes: K01625 or K11395 or K17463 or K28887

146. 6-phospho-D-gluconate:NAD+ 2-oxidoreductase (decarboxylating)
   6-Phospho-D-gluconate + NAD+ -> D-Ribulose 5-phosphate + CO2 + NADH + H+  (cytosol)
   Genes: K00033

147. sedoheptulose 1,7-bisphosphate 1-phosphohydrolase
   Sedoheptulose 1,7-bisphosphate + H2O -> Sedoheptulose 7-phosphate + Orthophosphate  (cytosol)
   Genes: K01086 or K01100 or K11532

148. ATP:carbamate phosphotransferase
   ATP + Ammonia + HCO3- -> ADP + Carbamoyl phosphate + H2O  (cytosol)
   Genes: K00926

149. citrate hydroxymutase
   Citrate -> Isocitrate  (cytosol)
   Genes: K01681 or K01682 or K27802

150. isocitrate:NAD+ oxidoreductase (decarboxylating)
   Isocitrate + NAD+ -> 2-Oxoglutarate + CO2 + NADH + H+  (cytosol)
   Genes: K00030 or K17753

151. isocitrate glyoxylate-lyase (succinate-forming)
   Isocitrate -> Succinate + Glyoxylate  (cytosol)
   Genes: K01637

152. isocitrate:NADP+ oxidoreductase (decarboxylating)
   Isocitrate + NADP+ -> 2-Oxoglutarate + CO2 + NADPH + H+  (cytosol)
   Genes: K00031

153. (S)-3-hydroxybutanoyl-CoA:NADP+ oxidoreductase
   (S)-3-Hydroxybutanoyl-CoA + NADP+ -> Acetoacetyl-CoA + NADPH + H+  (cytosol)
   Genes: K00074

154. ATP:alpha-D-glucose 6-phosphotransferase
   ATP + alpha-D-Glucose -> ADP + alpha-D-Glucose 6-phosphate  (cytosol)
   Genes: K00844 or K00845 or K12407 or K25026

155. alpha-D-glucose-6-phosphate aldose-ketose-isomerase
   alpha-D-Glucose 6-phosphate -> D-Fructose 6-phosphate  (cytosol)
   Genes: K01810 or K06859 or K13810 or K15916

156. (2S,3R)-3-hydroxybutane-1,2,3-tricarboxylate pyruvate-lyase (succinate-forming)
   (2S,3R)-3-Hydroxybutane-1,2,3-tricarboxylate -> Pyruvate + Succinate  (cytosol)
   Genes: K01637 or K03417

157. trimethylamine:electron-transferring flavoprotein oxidoreductase(demethylating)
   Trimethylamine + H2O + Electron-transferring flavoprotein -> Dimethylamine + Formaldehyde + Reduced electron-transferring flavoprotein  (cytosol)
   Genes: K00317

158. beta-D-glucose:NAD+ 1-oxoreductase
   beta-D-Glucose + NAD+ -> D-Glucono-1,5-lactone + NADH + H+  (cytosol)
   Genes: K00034

159. D-glucono-1,5-lactone lactonohydrolase
   D-Glucono-1,5-lactone + H2O -> D-Gluconic acid  (cytosol)
   Genes: K01053

160. ATP:D-gluconate 6-phosphotransferase
   ATP + D-Gluconic acid -> ADP + 6-Phospho-D-gluconate  (cytosol)
   Genes: K00851 or K25031

161. D-gluconate hydro-lyase (2-dehydro-3-deoxy-D-gluconate-forming)
   D-Gluconic acid -> 2-Dehydro-3-deoxy-D-gluconate + H2O  (cytosol)
   Genes: K05308

162. 2-dehydro-3-deoxy-D-gluconate D-glyceraldehyde-lyase (pyruvate-forming)
   2-Dehydro-3-deoxy-D-gluconate -> D-Glyceraldehyde + Pyruvate  (cytosol)
   Genes: K11395 or K18127

163. D-glyceraldehyde:NADP+ oxidoreductase
   D-Glyceraldehyde + NADP+ + H2O -> D-Glycerate + NADPH + H+  (cytosol)
   Genes: K18128

164. D-glyceraldehyde:acceptor oxidoreductase (FAD-containing)
   D-Glyceraldehyde + H2O + Acceptor -> D-Glycerate + Reduced acceptor  (cytosol)
   Genes: K18020 or K18021 or K18022

165. ATP:2-dehydro-3-deoxy-D-gluconate 6-phosphotransferase
   ATP + 2-Dehydro-3-deoxy-D-gluconate -> ADP + 2-Dehydro-3-deoxy-6-phospho-D-gluconate  (cytosol)
   Genes: K00874 or K18126 or K28886

166. ADP:D-glucose 6-phosphotransferase
   alpha-D-Glucose + ADP -> alpha-D-Glucose 6-phosphate + AMP  (cytosol)
   Genes: K00918 or K08074

167. citrate:CoA ligase (ADP-forming)
   ATP + Citrate + CoA -> ADP + Orthophosphate + (3S)-Citryl-CoA  (cytosol)
   Genes: K15232 or K15233

168. (3S)-citryl-CoA oxaloacetate-lyase (acetyl-CoA-forming)
   (3S)-Citryl-CoA -> Acetyl-CoA + Oxaloacetate  (cytosol)
   Genes: K15234

169. rxn07849
   Formylmethanofuran + H2O -> Formate + Methanofuran  (cytosol)
   Genes: K00200 or K00201 or K00202 or K00203 or K00204 or K00205 or K11260 or K11261

170. (2S,3R)-3-hydroxybutane-1,2,3-tricarboxylate hydro-lyase
   (2S,3R)-3-Hydroxybutane-1,2,3-tricarboxylate -> (Z)-But-2-ene-1,2,3-tricarboxylate + H2O  (cytosol)
   Genes: K01682 or K27802

171. sedoheptulose 1,7-bisphosphate D-glyceraldehyde-3-phosphate-lyase
   Sedoheptulose 1,7-bisphosphate -> Glycerone phosphate + D-Erythrose 4-phosphate  (cytosol)
   Genes: K01623 or K01624 or K11645

172. (S)-3-hydroxybutanoyl-CoA hydro-lyase
   (S)-3-Hydroxybutanoyl-CoA -> Crotonoyl-CoA + H2O  (cytosol)
   Genes: K01692 or K01715 or K01782 or K01825 or K07511 or K07514 or K07515 or K10527 or K13767 or K15016

173. (R)-3-hydroxybutanoyl-CoA:NADP+ oxidoreductase
   (R)-3-Hydroxybutanoyl-CoA + NADP+ -> Acetoacetyl-CoA + NADPH + H+  (cytosol)
   Genes: K00023

174. hydrogen-peroxide:hydrogen-peroxide oxidoreductase
   2 Hydrogen peroxide -> Oxygen + 2 H2O  (cytosol)
   Genes: K03781

175. 4-hydroxybutanoate:NAD+ oxidoreductase
   4-Hydroxybutanoic acid + NAD+ -> Succinate semialdehyde + NADH + H+  (cytosol)
   Genes: K00043 or K08318 or K18120

176. 4-hydroxybutanoate:NADP+ oxidoreductase
   4-Hydroxybutanoic acid + NADP+ -> Succinate semialdehyde + H+ + NADPH  (cytosol)
   Genes: K14465 or K18121

177. propanoyl-CoA:oxaloacetate C-propanoyltransferase (thioester-hydrolysing, 1-carboxyethyl-forming);
   2-Methylcitrate + CoA -> Propanoyl-CoA + Oxaloacetate + H2O  (cytosol)
   Genes: K01659 or K27797

178. propanoyl-CoA:NADP+ 2-oxidoreductase;
   Propanoyl-CoA + NADP+ -> Propenoyl-CoA + NADPH + H+  (cytosol)
   Genes: K14469 or K15020 or K19745

179. propanoyl-CoA:carbon-dioxide ligase (ADP-forming)
   ATP + Propanoyl-CoA + HCO3- -> ADP + Orthophosphate + (S)-Methylmalonyl-CoA  (cytosol)
   Genes: K01964 or K01965 or K01966 or K11263 or K15036 or K15037 or K15052 or K18472 or K18603 or K18604 or K18605 or K19312 or K22568 or K27094 or K27095

180. propanoyl-CoA:oxygen 2-oxidoreductase
   Propanoyl-CoA + Oxygen -> Propenoyl-CoA + Hydrogen peroxide  (cytosol)
   Genes: K00232

181. propanoyl-CoA:electron-transfer flavoprotein 2,3-oxidoreductase
   Electron-transferring flavoprotein + Propanoyl-CoA -> Reduced electron-transferring flavoprotein + Propenoyl-CoA  (cytosol)
   Genes: K00248

182. (2S,3S)-2-hydroxybutane-1,2,3-tricarboxylate hydro-lyase [(Z)-but-2-ene-1,2,3-tricarboxylate-forming]
   2-Methylcitrate -> (Z)-But-2-ene-1,2,3-tricarboxylate + H2O  (cytosol)
   Genes: K01720

183. butanoyl-CoA:NAD+ trans-2-oxidoreductase
   Butanoyl-CoA + NAD+ -> Crotonoyl-CoA + NADH + H+  (cytosol)
   Genes: K00209

184. (2S)-ethylmalonyl-CoA epimerase
   (2S)-Ethylmalonyl-CoA -> (2R)-Ethylmalonyl-CoA  (cytosol)
   Genes: K05606

185. (2R)-ethylmalonyl-CoA CoA-carbonylmutase
   (2R)-Ethylmalonyl-CoA -> (2S)-Methylsuccinyl-CoA  (cytosol)
   Genes: K14447

186. (2S)-methylsuccinyl-CoA:electron-transfer flavoprotein oxidoreductase
   (2S)-Methylsuccinyl-CoA + Electron-transferring flavoprotein -> 2-Methylfumaryl-CoA + Reduced electron-transferring flavoprotein  (cytosol)
   Genes: K14448

187. methylmalonyl-CoA epimerase
   (R)-Methylmalonyl-CoA -> (S)-Methylmalonyl-CoA  (cytosol)
   Genes: K05606

188. acetyl-CoA:oxaloacetate C-acetyltransferase [(pro-S)-carboxymethyl-forming, ADP-phosphorylating]
   ATP + Citrate + CoA -> ADP + Orthophosphate + Acetyl-CoA + Oxaloacetate  (cytosol)
   Genes: K01648 or K15230 or K15231

189. beta-D-glucose:NADP+ 1-oxoreductase
   beta-D-Glucose + NADP+ -> D-Glucono-1,5-lactone + NADPH + H+  (cytosol)
   Genes: K00034

190. ethylmalonyl-CoA:NADP+ oxidoreductase (decarboxylating)
   (2S)-Ethylmalonyl-CoA + NADP+ -> Crotonoyl-CoA + CO2 + NADPH + H+  (cytosol)
   Genes: K14446

191. D-glucose:NADP+ 1-oxidoreductase
   D-Glucose + NADP+ -> D-Glucono-1,5-lactone + NADPH + H+  (cytosol)
   Genes: K18124 or K18125

192. (3R)-3-hydroxybutanoyl-CoA hydro-lyase
   (R)-3-Hydroxybutanoyl-CoA -> Crotonoyl-CoA + H2O  (cytosol)
   Genes: K17865

193. O-phospho-L-serine phosphohydrolase
   O-Phospho-L-serine + H2O -> L-Serine + Orthophosphate  (cytosol)
   Genes: K01079 or K02203 or K22305 or K25528

194. formamide amidohydrolase
   Formamide + H2O -> Formate + Ammonia  (cytosol)
   Genes: K01455 or K28761

195. L-threo-3-methylaspartate ammonia-lyase
   L-threo-3-Methylaspartate -> Mesaconate + Ammonia  (cytosol)
   Genes: K04835

196. beta-D-glucose-6-phosphate:NADP+ 1-oxoreductase
   beta-D-Glucose 6-phosphate + NADP+ -> D-Glucono-1,5-lactone 6-phosphate + NADPH + H+  (cytosol)
   Genes: K00036 or K13937

197. carbon-dioxide:ammonia ligase (ADP-forming,carbamate-phosphorylating)
   2 ATP + Ammonia + CO2 + H2O -> 2 ADP + Orthophosphate + Carbamoyl phosphate  (cytosol)
   Genes: K01948

198. L-threo-3-methylaspartate carboxy-aminomethylmutase
   L-threo-3-Methylaspartate -> L-Glutamate  (cytosol)
   Genes: K01846 or K19268

199. (2S,3S)-2-hydroxybutane-1,2,3-tricarboxylate hydro-lyase (2-methyl-trans-aconitate forming)
   2-Methylcitrate -> 2-Methyl-trans-aconitate + H2O  (cytosol)
   Genes: K20455

200. R11264
   2-Methyl-trans-aconitate -> (Z)-But-2-ene-1,2,3-tricarboxylate  (cytosol)
   Genes: K09788

201. 4-hydroxybutanoate:CoA ligase (AMP-forming)
   4-Hydroxybutanoic acid + ATP + CoA -> 4-Hydroxybutyryl-CoA + AMP + Diphosphate  (cytosol)
   Genes: K14466 or K14467 or K18861 or K25774

202. 3-hydroxypropionate:NADP+ oxidoreductase
   3-Hydroxypropanoate + NADP+ -> 3-Oxopropanoate + NADPH + H+  (cytosol)
   Genes: K09019 or K14468 or K15039 or K16066 or K18602

203. 3-oxopropanoate:NAD+ oxidoreductase (decarboxylating, CoA-acetylating)
   3-Oxopropanoate + CoA + NAD+ -> Acetyl-CoA + CO2 + NADH + H+  (cytosol)
   Genes: K00140

204. 3-oxopropanoate:NADP+ oxidoreductase (CoA-malonylating)
   3-Oxopropanoate + CoA + NADP+ -> Malonyl-CoA + NADPH + H+  (cytosol)
   Genes: K14468 or K15017

205. 3-oxopropanoate:NADP+ oxidoreductase (decarboxylating, CoA-acetylating)
   3-Oxopropanoate + CoA + NADP+ -> Acetyl-CoA + CO2 + NADPH + H+  (cytosol)
   Genes: K00140

206. polyphosphate:D-glucose 6-phosphotransferase
   Polyphosphate + alpha-D-Glucose -> Polyphosphate + alpha-D-Glucose 6-phosphate  (cytosol)
   Genes: K00886

207. 3-hydroxypropionyl-CoA hydro-lyase
   3-Hydroxypropionyl-CoA -> Propenoyl-CoA + H2O  (cytosol)
   Genes: K01692 or K01782 or K01825 or K07511 or K07514 or K07515 or K14469 or K14729 or K15019

208. 3-hydroxypropionate:CoA ligase (AMP-forming)
   3-Hydroxypropionyl-CoA + Diphosphate + AMP -> 3-Hydroxypropanoate + CoA + ATP  (cytosol)
   Genes: K14469 or K15018

209. rxn02261
   3-Hydroxypropanoate + CoA -> 3-Hydroxypropionyl-CoA + H2O  (cytosol)
   Genes: K05605

210. 3-hydroxypropanoate:NAD+ oxidoreductase
   3-Hydroxypropanoate + NAD+ -> 3-Oxopropanoate + NADH + H+  (cytosol)
   Genes: K23146